# Cardiolipin Biosynthesis CL(10:0/14:1(11Z)/15:1(9Z)/23:1(9Z)) (PW004316)

Organism: Saccharomyces cerevisiae S288C
Source: YMDB

## Reactions of these enzymes among the pathway's metabolites
1. PA(10:0/14:1(11Z)) + Hydrogen Ion + Cytidine triphosphate => Pyrophosphate + CDP-DG(10:0/14:1(11Z)); enzyme: Phosphatidate cytidylyltransferase (CDS1), Phosphatidate cytidylyltransferase, mitochondrial (TAM41)
2. CDP-DG(10:0/14:1(11Z)) + Glycerol 3-phosphate => PGP(16:0/16:0) + Hydrogen Ion + Cytidine monophosphate; enzyme: CDP-diacylglycerol--glycerol-3-phosphate 3-phosphatidyltransferase (PGS1)
3. PGP(16:0/16:0) + water => phosphate + PG(16:0/16:0); enzyme: Phosphatidylglycerophosphatase GEP4, mitochondrial (GEP4)
4. PG(16:0/16:0) + CDP-DG(15:1(9Z)/23:1(9Z)) => Cytidine monophosphate + Hydrogen Ion + CL(10:0/14:1(11Z)/15:1(9Z)/23:1(9Z)); enzyme: Cardiolipin synthase (CRD1)
5. CL(10:0/14:1(11Z)/15:1(9Z)/23:1(9Z)) => 1-MLCL(0:0/16:0/16:0/16:0); enzyme: Cld1p (N1P9W4)
6. 2-MLCL(16:0/16:0/16:0/0:0) => CL(10:0/14:1(11Z)/15:1(9Z)/23:1(9Z)); enzyme: Taz1p (N1NWI7)

## Proteins
Probable 1-acyl-sn-glycerol-3-phosphate acyltransferase (SLC1, YDL052C, P33333); Glycerol-3-phosphate O-acyltransferase 1 (GPT1, YBL011W, P32784); Glycerol-3-phosphate O-acyltransferase 2 (GPT2, YKR067W, P36148); Lysophospholipid acyltransferase (ALE1, YOR175C, Q08548); CDP-diacylglycerol--glycerol-3-phosphate 3-phosphatidyltransferase (PGS1, YCL004W, P25578); Phosphatidate cytidylyltransferase (CDS1, YBR029C, P38221); Cardiolipin synthase (CRD1, YDL142C, Q07560); Lipase 5 (TGL5, YOR081C, Q12043); Lipase 4 (TGL4, YKR089C, P36165); Phosphatidylglycerophosphatase GEP4, mitochondrial (GEP4, YHR100C, P38812); Taz1p (N1NWI7); Cld1p (N1P9W4); Mitochondrial distribution and morphology protein 35 (MDM35, YKL053C-A, O60200); Mitochondrial distribution and morphology protein 10 (MDM10, YAL010C, P18409); Maintenance of mitochondrial morphology protein 1 (MMM1, YLL006W, P41800); Mitochondrial distribution and morphology protein 34 (MDM34, YGL219C, P53083); Phosphatidate cytidylyltransferase, mitochondrial (TAM41, YGR046W, P53230); Protein UPS1, mitochondrial (UPS1, YLR193C, Q05776); Lysophosphatidic acid:oleoyl-CoA acyltransferase 1 (LOA1, YPR139C, Q06508); Mitochondrial distribution and morphology protein 12 (MDM12, YOL009C, Q92328)

## Metabolites
Coenzyme A; Glycerol 3-phosphate; Pyrophosphate; LPA(16:0/0:0); Cytidine triphosphate; Palmityl-CoA; Dihydroxyacetone phosphate; Cytidine monophosphate; NADPH; NADP; hexadec-2-enoyl-CoA; palmitoyl-CoA; hydron; water; phosphate; PA(16:0/16:1(9Z)); CL(10:0/14:1(11Z)/15:1(9Z)/23:1(9Z)); 1-MLCL(0:0/16:0/16:0/16:0); 2-MLCL(16:0/16:0/16:0/0:0); CDP-DG(10:0/14:1(11Z)); CDP-DG(15:1(9Z)/23:1(9Z)); PA(10:0/14:1(11Z)); PGP(16:0/16:0); PG(16:0/16:0); Glycerone phosphate